output_orthofinder_from_ec042 (PaulineGHG/aucomana): guadinomine B biosynthesis
Organism: an organism or community that the file does not name
3 reactions and 4 genes.

reaction | equation | compartment | EC | gene rule | PMID
carbamoyl-phosphate synthase | hydrogencarbonate + ATP → carboxyphosphate + ADP | cytosol | - | (UTI89_C0037) or (UTI89_C0036) | -
carbamoyl-phosphate synthase | carboxyphosphate + ammonium → carbamate + phosphate + 2 H+ | cytosol | - | (UTI89_C0037) or (UTI89_C0036) | -
carbamate kinase | carbamate + ATP ⇌ carbamoyl phosphate + ADP | cytosol | - | (UTI89_C0037) or (UTI89_C0549) or (UTI89_C3259) or (UTI89_C0036) | -